AGORA 1.03 Stenotrophomonas rhizophila PCA13: Pyrimidine catabolism
Organism: Stenotrophomonas rhizophila PCA13
14 reactions and 17 genes.

- cytosine + H2O + H+ → Ammonium + uracil in the cytosol. Cytosine Deaminase (EC 3.5.4.1), encoded by g.245260.CDS.549.
- 5,6-dihydrouracil + H2O → N-carbamoyl-beta-alaninate + H+ in the cytosol. Dihydropyrimidinase (5, 6-Dihydrouracil) (EC 3.5.2.2), encoded by g.245260.CDS.3056 or g.245260.CDS.2685 or g.245260.CDS.466 or g.245260.CDS.881 or g.245260.CDS.3214 or g.245260.CDS.487 or g.245260.CDS.3940 or g.245260.CDS.1457.
- 5,6-dihydrothymine + H2O → 3-Ureidoisobutyrate + H+ in the cytosol. Dihydropyrimidinase (Dihydrothymine) (EC 3.5.2.2), encoded by g.245260.CDS.2685 or g.245260.CDS.3056 or g.245260.CDS.466 or g.245260.CDS.881 or g.245260.CDS.3214 or g.245260.CDS.3940 or g.245260.CDS.487 or g.245260.CDS.1457.
- dUTP + H2O → dUMP + H+ + Diphosphate in the cytosol. DUTP Diphosphatase (EC 3.6.1.-, 3.6.1.23, 3.6.1.9), encoded by g.245260.CDS.3982 or g.245260.CDS.3759.
- dUMP + H2O → Deoxyuridine + phosphate in the cytosol. 5-Nucleotidase (dUMP) (EC 3.1.3.5, 3.1.3.89), encoded by g.245260.CDS.1659 or g.245260.CDS.2571.
- 5-Methylcytosine + H2O + H+ → Ammonium + Thymine in the cytosol. 5-Methylcytosine aminohydrolase, encoded by g.245260.CDS.549.
- phosphate + Thymidine ⇌ 2-Deoxy-D-ribose 1-phosphate + Thymine in the cytosol. Thymidine Phosphorylase (EC 2.4.2.2, 2.4.2.4), encoded by g.245260.CDS.34 or g.245260.CDS.3780.
- dCMP + H2O → Deoxycytidine + phosphate in the cytosol. 5-Nucleotidase (dCMP) (EC 3.1.3.5, 3.1.3.89), encoded by g.245260.CDS.1659.
- Deoxycytidine + H2O + H+ → Deoxyuridine + Ammonium in the cytosol. Deoxycytidine Deaminase (EC 3.5.4.5), encoded by g.245260.CDS.2819.
- CMP + H2O → Cytidine + phosphate in the cytosol. 5-Nucleotidase (CMP) (EC 3.1.3.5, 3.1.3.91), encoded by g.245260.CDS.1659.
- Cytidine + H2O + H+ → Ammonium + Uridine in the cytosol. Cytidine Deaminase (EC 3.5.4.5), encoded by g.245260.CDS.2819.
- dTMP + H2O → phosphate + Thymidine in the cytosol. 5-Nucleotidase (dTMP) (EC 3.1.3.35, 3.1.3.5, 3.1.3.89), encoded by g.245260.CDS.1659.
- H2O + P1,P4-Bis(5-uridyl) tetraphosphate; UppppU ⇌ 2 H+ + UMP + UTP in the cytosol. P1,P4-Bis(5-nucleosyl)-tetraphosphate nucleotidohydrolase, encoded by g.245260.CDS.3623.
- H2O + UMP → phosphate + Uridine in the cytosol. 5-Nucleotidase (UMP) (EC 3.1.3.5), encoded by g.245260.CDS.1659.

Genes: g.245260.CDS.549, g.245260.CDS.2819, g.245260.CDS.3056, g.245260.CDS.2685, g.245260.CDS.466, g.245260.CDS.881, g.245260.CDS.3214, g.245260.CDS.487, g.245260.CDS.3940, g.245260.CDS.1457, g.245260.CDS.3982, g.245260.CDS.3759, g.245260.CDS.1659, g.245260.CDS.2571, g.245260.CDS.34, g.245260.CDS.3780, g.245260.CDS.3623